One subsystem of recon3d_qflux (kemplab/FBA-pipeline), a genome-scale metabolic model of Homo sapiens: 5 reactions and 5 genes.

1. Carboxylesterase (Cocaine), Endoplasmatic Reticulum, EC 3.1.1.1
   H2O + Cocaine → H+ + Benzoate + Ecgoninium Methyl Ester  (endoplasmic reticulum)
   Genes: CES2

2. Ecgonine Methyl Esterase, Endoplasmatic Reticulum, EC 5.3.3.5
   H2O + Ecgoninium Methyl Ester → H+ + Ecgonine + Methanol  (endoplasmic reticulum)
   Genes: AADAC
   Note: SAB  EC 3.1.1.-

3. Ecgonine Isomerase, Endoplasmatic Reticulum, EC 5.1.-.-
   Ecgonine ⇌ Pseudoecgonine  (endoplasmic reticulum)
   Note: SAB  reaction name uncertain

4. Pseudoecgonine Coenzyme A Transferase, Endoplasmatic Reticulum
   ATP + H+ + CoA + Pseudoecgonine → AMP + Diphosphate + Pseudoecgonyl Coenzyme A  (endoplasmic reticulum)
   Note: SAB EC 6.2.1.- name uncertain

5. N-Methylputrescine:Oxygen Oxidoreductase (Deaminating), EC 1.4.3.6
   Oxygen + N-Methylputrescine → Hydrogen Peroxide + Ammonium + 1-Methylpyrroline  (cytosol)
   Genes: (AOC1) or (AOC2) or (AOC3)

Genes: CES2, AADAC, AOC1, AOC2, AOC3

Subsystem: Alkaloid synthesis